# Fatty acid metabolism - Bernardetia litoralis
KEGG pathway fli01212
Organism: Bernardetia litoralis (Prokaryotes > Bacteria > Bacteroidota > Bernardetia)
The steps and any description are KEGG's general ones. This genome's genes are matched to them by orthology.
Class: Pathway map

## Fatty acid biosynthesis, elongation (module M00083, complete in this genome)
Step 1: Acetyl-[acyl-carrier protein] + Malonyl-[acyl-carrier protein] => Acetoacetyl-[acp]. Acetyl-[acyl-carrier protein] + Malonyl-[acyl-carrier protein] <=> Acetoacetyl-[acp] + CO2 + Acyl-carrier protein (R04355, EC 2.3.1.179). Catalysed by 3-oxoacyl-[acyl-carrier-protein] synthase II: Fleli_1516.
Step 2: Acetoacetyl-[acp] => (3R)-3-Hydroxybutanoyl-[acyl-carrier protein]. (3R)-3-Hydroxybutanoyl-[acyl-carrier protein] + NADP+ <=> Acetoacetyl-[acp] + NADPH + H+ (R04533, EC 1.1.1.100). Catalysed by 3-oxoacyl-[acyl-carrier protein] reductase: Fleli_0390, Fleli_1814, Fleli_3714, Fleli_3958.
Step 3: (3R)-3-Hydroxybutanoyl-[acyl-carrier protein] => But-2-enoyl-[acyl-carrier protein]. (3R)-3-Hydroxybutanoyl-[acyl-carrier protein] <=> But-2-enoyl-[acyl-carrier protein] + H2O (R04428, EC 4.2.1.59). Catalysed by UDP-3-O-[3-hydroxymyristoyl] N-acetylglucosamine deacetylase / 3-hydroxyacyl-[acyl-carrier-protein] dehydratase: Fleli_1505.
Step 4: But-2-enoyl-[acyl-carrier protein] => Butyryl-[acp]. Butyryl-[acp] + NAD+ <=> But-2-enoyl-[acyl-carrier protein] + NADH + H+ (R04429, EC 1.3.1.9). Catalysed by enoyl-[acyl-carrier protein] reductase I: Fleli_2095. Alternatively: Butyryl-[acp] + NADP+ <=> But-2-enoyl-[acyl-carrier protein] + NADPH + H+ (R04430, EC 1.3.1.10). Catalysed by enoyl-[acyl-carrier protein] reductase I: Fleli_2095.
Step 5: Butyryl-[acp] + Malonyl-[acyl-carrier protein] => 3-Oxohexanoyl-[acp]. Butyryl-[acp] + Malonyl-[acyl-carrier protein] <=> 3-Oxohexanoyl-[acp] + CO2 + Acyl-carrier protein (R04952, EC 2.3.1.179). Catalysed by 3-oxoacyl-[acyl-carrier-protein] synthase II: Fleli_1516.
Step 6: 3-Oxohexanoyl-[acp] => (3R)-3-Hydroxyhexanoyl-[acyl-carrier protein]. (3R)-3-Hydroxyhexanoyl-[acyl-carrier protein] + NADP+ <=> 3-Oxohexanoyl-[acp] + NADPH + H+ (R04953, EC 1.1.1.100). Catalysed by 3-oxoacyl-[acyl-carrier protein] reductase: Fleli_0390, Fleli_1814, Fleli_3714, Fleli_3958.
Step 7: (3R)-3-Hydroxyhexanoyl-[acyl-carrier protein] => trans-Hex-2-enoyl-[acp]. (3R)-3-Hydroxyhexanoyl-[acyl-carrier protein] <=> trans-Hex-2-enoyl-[acp] + H2O (R04954, EC 4.2.1.59). Catalysed by UDP-3-O-[3-hydroxymyristoyl] N-acetylglucosamine deacetylase / 3-hydroxyacyl-[acyl-carrier-protein] dehydratase: Fleli_1505.
Step 8: trans-Hex-2-enoyl-[acp] => Hexanoyl-[acp]. Hexanoyl-[acp] + NAD+ <=> trans-Hex-2-enoyl-[acp] + NADH + H+ (R04955, EC 1.3.1.9). Catalysed by enoyl-[acyl-carrier protein] reductase I: Fleli_2095. Alternatively: Hexanoyl-[acp] + NADP+ <=> trans-Hex-2-enoyl-[acp] + NADPH + H+ (R04956, EC 1.3.1.10). Catalysed by enoyl-[acyl-carrier protein] reductase I: Fleli_2095.
Step 9: Hexanoyl-[acp] + Malonyl-[acyl-carrier protein] => 3-Oxooctanoyl-[acp]. Hexanoyl-[acp] + Malonyl-[acyl-carrier protein] <=> 3-Oxooctanoyl-[acp] + CO2 + Acyl-carrier protein (R04957, EC 2.3.1.179). Catalysed by 3-oxoacyl-[acyl-carrier-protein] synthase II: Fleli_1516.
Step 10: 3-Oxooctanoyl-[acp] => (3R)-3-Hydroxyoctanoyl-[acyl-carrier protein]. (3R)-3-Hydroxyoctanoyl-[acyl-carrier protein] + NADP+ <=> 3-Oxooctanoyl-[acp] + NADPH + H+ (R04536, EC 1.1.1.100). Catalysed by 3-oxoacyl-[acyl-carrier protein] reductase: Fleli_0390, Fleli_1814, Fleli_3714, Fleli_3958.
Step 11: (3R)-3-Hydroxyoctanoyl-[acyl-carrier protein] => trans-Oct-2-enoyl-[acp]. (3R)-3-Hydroxyoctanoyl-[acyl-carrier protein] <=> trans-Oct-2-enoyl-[acp] + H2O (R04537, EC 4.2.1.59). Catalysed by UDP-3-O-[3-hydroxymyristoyl] N-acetylglucosamine deacetylase / 3-hydroxyacyl-[acyl-carrier-protein] dehydratase: Fleli_1505.
Step 12: trans-Oct-2-enoyl-[acp] => Octanoyl-[acp]. Octanoyl-[acp] + NAD+ <=> trans-Oct-2-enoyl-[acp] + NADH + H+ (R04958, EC 1.3.1.9). Catalysed by enoyl-[acyl-carrier protein] reductase I: Fleli_2095. Alternatively: Octanoyl-[acp] + NADP+ <=> trans-Oct-2-enoyl-[acp] + NADPH + H+ (R04959, EC 1.3.1.10). Catalysed by enoyl-[acyl-carrier protein] reductase I: Fleli_2095.
Step 13: Octanoyl-[acp] + Malonyl-[acyl-carrier protein] => 3-Oxodecanoyl-[acp]. Octanoyl-[acp] + Malonyl-[acyl-carrier protein] <=> 3-Oxodecanoyl-[acp] + CO2 + Acyl-carrier protein (R04960, EC 2.3.1.179). Catalysed by 3-oxoacyl-[acyl-carrier-protein] synthase II: Fleli_1516.
Step 14: 3-Oxodecanoyl-[acp] => (3R)-3-Hydroxydecanoyl-[acyl-carrier protein]. (3R)-3-Hydroxydecanoyl-[acyl-carrier protein] + NADP+ <=> 3-Oxodecanoyl-[acp] + NADPH (R04534, EC 1.1.1.100). Catalysed by 3-oxoacyl-[acyl-carrier protein] reductase: Fleli_0390, Fleli_1814, Fleli_3714, Fleli_3958.
Step 15: (3R)-3-Hydroxydecanoyl-[acyl-carrier protein] => trans-Dec-2-enoyl-[acp]. (3R)-3-Hydroxydecanoyl-[acyl-carrier protein] <=> trans-Dec-2-enoyl-[acp] + H2O (R04535, EC 4.2.1.59). Catalysed by UDP-3-O-[3-hydroxymyristoyl] N-acetylglucosamine deacetylase / 3-hydroxyacyl-[acyl-carrier-protein] dehydratase: Fleli_1505.
Step 16: trans-Dec-2-enoyl-[acp] => Decanoyl-[acp]. Decanoyl-[acp] + NAD+ <=> trans-Dec-2-enoyl-[acp] + NADH + H+ (R04961, EC 1.3.1.9). Catalysed by enoyl-[acyl-carrier protein] reductase I: Fleli_2095. Alternatively: Decanoyl-[acp] + NADP+ <=> trans-Dec-2-enoyl-[acp] + NADPH + H+ (R04962, EC 1.3.1.10). Catalysed by enoyl-[acyl-carrier protein] reductase I: Fleli_2095.
Step 17: Decanoyl-[acp] + Malonyl-[acyl-carrier protein] => 3-Oxododecanoyl-[acp]. Decanoyl-[acp] + Malonyl-[acyl-carrier protein] <=> 3-Oxododecanoyl-[acp] + CO2 + Acyl-carrier protein (R04963, EC 2.3.1.179). Catalysed by 3-oxoacyl-[acyl-carrier-protein] synthase II: Fleli_1516.
Step 18: 3-Oxododecanoyl-[acp] => (3R)-3-Hydroxydodecanoyl-[acyl-carrier protein]. (3R)-3-Hydroxydodecanoyl-[acyl-carrier protein] + NADP+ <=> 3-Oxododecanoyl-[acp] + NADPH + H+ (R04964, EC 1.1.1.100). Catalysed by 3-oxoacyl-[acyl-carrier protein] reductase: Fleli_0390, Fleli_1814, Fleli_3714, Fleli_3958.
Step 19: (3R)-3-Hydroxydodecanoyl-[acyl-carrier protein] => trans-Dodec-2-enoyl-[acp]. (3R)-3-Hydroxydodecanoyl-[acyl-carrier protein] <=> trans-Dodec-2-enoyl-[acp] + H2O (R04965, EC 4.2.1.59). Catalysed by UDP-3-O-[3-hydroxymyristoyl] N-acetylglucosamine deacetylase / 3-hydroxyacyl-[acyl-carrier-protein] dehydratase: Fleli_1505.
Step 20: trans-Dodec-2-enoyl-[acp] => Dodecanoyl-[acyl-carrier protein]. Dodecanoyl-[acyl-carrier protein] + NAD+ <=> trans-Dodec-2-enoyl-[acp] + NADH + H+ (R04724, EC 1.3.1.9). Catalysed by enoyl-[acyl-carrier protein] reductase I: Fleli_2095. Alternatively: Dodecanoyl-[acyl-carrier protein] + NADP+ <=> trans-Dodec-2-enoyl-[acp] + NADPH + H+ (R04725, EC 1.3.1.10). Catalysed by enoyl-[acyl-carrier protein] reductase I: Fleli_2095.
Step 21: Dodecanoyl-[acyl-carrier protein] + Malonyl-[acyl-carrier protein] => 3-Oxotetradecanoyl-[acp]. Dodecanoyl-[acyl-carrier protein] + Malonyl-[acyl-carrier protein] <=> 3-Oxotetradecanoyl-[acp] + CO2 + Acyl-carrier protein (R04726, EC 2.3.1.179). Catalysed by 3-oxoacyl-[acyl-carrier-protein] synthase II: Fleli_1516.
Step 22: 3-Oxotetradecanoyl-[acp] => (3R)-3-Hydroxytetradecanoyl-[acyl-carrier protein]. (3R)-3-Hydroxytetradecanoyl-[acyl-carrier protein] + NADP+ <=> 3-Oxotetradecanoyl-[acp] + NADPH + H+ (R04566, EC 1.1.1.100). Catalysed by 3-oxoacyl-[acyl-carrier protein] reductase: Fleli_0390, Fleli_1814, Fleli_3714, Fleli_3958.
Step 23: (3R)-3-Hydroxytetradecanoyl-[acyl-carrier protein] => trans-Tetradec-2-enoyl-[acp]. (3R)-3-Hydroxytetradecanoyl-[acyl-carrier protein] <=> trans-Tetradec-2-enoyl-[acp] + H2O (R04568, EC 4.2.1.59). Catalysed by UDP-3-O-[3-hydroxymyristoyl] N-acetylglucosamine deacetylase / 3-hydroxyacyl-[acyl-carrier-protein] dehydratase: Fleli_1505.
Step 24: trans-Tetradec-2-enoyl-[acp] => Tetradecanoyl-[acp]. Tetradecanoyl-[acp] + NAD+ <=> trans-Tetradec-2-enoyl-[acp] + NADH + H+ (R04966, EC 1.3.1.9). Catalysed by enoyl-[acyl-carrier protein] reductase I: Fleli_2095. Alternatively: Tetradecanoyl-[acp] + NADP+ <=> trans-Tetradec-2-enoyl-[acp] + NADPH + H+ (R04967, EC 1.3.1.10). Catalysed by enoyl-[acyl-carrier protein] reductase I: Fleli_2095.
Step 25: Tetradecanoyl-[acp] + Malonyl-[acyl-carrier protein] => 3-Oxohexadecanoyl-[acp]. Tetradecanoyl-[acp] + Malonyl-[acyl-carrier protein] <=> 3-Oxohexadecanoyl-[acp] + CO2 + Acyl-carrier protein (R04968, EC 2.3.1.179). Catalysed by 3-oxoacyl-[acyl-carrier-protein] synthase II: Fleli_1516.
Step 26: 3-Oxohexadecanoyl-[acp] => (3R)-3-Hydroxypalmitoyl-[acyl-carrier protein]. (3R)-3-Hydroxypalmitoyl-[acyl-carrier protein] + NADP+ <=> 3-Oxohexadecanoyl-[acp] + NADPH + H+ (R04543, EC 1.1.1.100). Catalysed by 3-oxoacyl-[acyl-carrier protein] reductase: Fleli_0390, Fleli_1814, Fleli_3714, Fleli_3958.
Step 27: (3R)-3-Hydroxypalmitoyl-[acyl-carrier protein] => trans-Hexadec-2-enoyl-[acp]. (3R)-3-Hydroxypalmitoyl-[acyl-carrier protein] <=> trans-Hexadec-2-enoyl-[acp] + H2O (R04544, EC 4.2.1.59). Catalysed by UDP-3-O-[3-hydroxymyristoyl] N-acetylglucosamine deacetylase / 3-hydroxyacyl-[acyl-carrier-protein] dehydratase: Fleli_1505.
Step 28: trans-Hexadec-2-enoyl-[acp] => Hexadecanoyl-[acp]. Hexadecanoyl-[acp] + NAD+ <=> trans-Hexadec-2-enoyl-[acp] + NADH + H+ (R04969, EC 1.3.1.9). Catalysed by enoyl-[acyl-carrier protein] reductase I: Fleli_2095. Alternatively: Hexadecanoyl-[acp] + NADP+ <=> trans-Hexadec-2-enoyl-[acp] + NADPH + H+ (R04970, EC 1.3.1.10). Catalysed by enoyl-[acyl-carrier protein] reductase I: Fleli_2095.

## Fatty acid biosynthesis, initiation (module M00082, complete in this genome)
Step 1: Acetyl-CoA => Malonyl-CoA. ATP + Acetyl-CoA + HCO3- <=> ADP + Orthophosphate + Malonyl-CoA (R00742, EC 6.4.1.2). Catalysed by acetyl-CoA carboxylase, biotin carboxylase subunit: Fleli_0440; acetyl-CoA carboxylase carboxyl transferase subunit alpha: Fleli_1744; acetyl-CoA carboxylase carboxyl transferase subunit beta: Fleli_1607; acetyl-CoA carboxylase biotin carboxyl carrier protein: Fleli_0439.
Step 2: Malonyl-CoA => Malonyl-[acyl-carrier protein]. Malonyl-CoA + Acyl-carrier protein <=> CoA + Malonyl-[acyl-carrier protein] (R01626, EC 2.3.1.39). Catalysed by [acyl-carrier-protein] S-malonyltransferase: Fleli_0633.
Step 3: From the substrate of step 1: Acetyl-CoA => Acetyl-[acyl-carrier protein]. Reaction R01624. No gene is listed for this step.
Step 4: Acetyl-[acyl-carrier protein] + Malonyl-[acyl-carrier protein] => Acetoacetyl-[acp]. Reaction R04355 (Fleli_1516), as in step 1 of module M00083.
* Alternative to steps 3-4: Acetyl-CoA + Malonyl-[acyl-carrier protein] => Acetoacetyl-[acp]. Acetyl-CoA + Malonyl-[acyl-carrier protein] <=> Acetoacetyl-[acp] + CoA + CO2 (R10707, EC 2.3.1.180). Catalysed by 3-oxoacyl-[acyl-carrier-protein] synthase III: Fleli_3161.

## Further reactions
* (S)-3-Hydroxyhexadecanoyl-CoA <=> 3-Oxopalmitoyl-CoA. (S)-3-Hydroxyhexadecanoyl-CoA + NAD+ <=> 3-Oxopalmitoyl-CoA + NADH + H+ (R04737, EC 1.1.1.35). Catalysed by 3-hydroxyacyl-CoA dehydrogenase: Fleli_3467.
* 3-Oxopalmitoyl-CoA <=> Tetradecanoyl-CoA + Acetyl-CoA. Tetradecanoyl-CoA + Acetyl-CoA <=> CoA + 3-Oxopalmitoyl-CoA (R03991, EC 2.3.1.16). Catalysed by acetyl-CoA acyltransferase: Fleli_3466.
* (S)-3-Hydroxytetradecanoyl-CoA <=> 3-Oxotetradecanoyl-CoA. (S)-3-Hydroxytetradecanoyl-CoA + NAD+ <=> 3-Oxotetradecanoyl-CoA + NADH (R04739, EC 1.1.1.35). Catalysed by 3-hydroxyacyl-CoA dehydrogenase: Fleli_3467.
* 3-Oxotetradecanoyl-CoA <=> Lauroyl-CoA + Acetyl-CoA. Lauroyl-CoA + Acetyl-CoA <=> CoA + 3-Oxotetradecanoyl-CoA (R03858, EC 2.3.1.16). Catalysed by acetyl-CoA acyltransferase: Fleli_3466.
* (S)-3-Hydroxydodecanoyl-CoA <=> 3-Oxododecanoyl-CoA. (S)-3-Hydroxydodecanoyl-CoA + NAD+ <=> 3-Oxododecanoyl-CoA + NADH + H+ (R04741, EC 1.1.1.35). Catalysed by 3-hydroxyacyl-CoA dehydrogenase: Fleli_3467.
* 3-Oxododecanoyl-CoA <=> Decanoyl-CoA + Acetyl-CoA. Decanoyl-CoA + Acetyl-CoA <=> CoA + 3-Oxododecanoyl-CoA (R04742, EC 2.3.1.16). Catalysed by acetyl-CoA acyltransferase: Fleli_3466.
* (S)-Hydroxydecanoyl-CoA <=> 3-Oxodecanoyl-CoA. (S)-Hydroxydecanoyl-CoA + NAD+ <=> 3-Oxodecanoyl-CoA + NADH + H+ (R04743, EC 1.1.1.35). Catalysed by 3-hydroxyacyl-CoA dehydrogenase: Fleli_3467.
* 3-Oxodecanoyl-CoA <=> Octanoyl-CoA + Acetyl-CoA. Octanoyl-CoA + Acetyl-CoA <=> CoA + 3-Oxodecanoyl-CoA (R03778, EC 2.3.1.16). Catalysed by acetyl-CoA acyltransferase: Fleli_3466.
* (S)-3-Hydroxyoctanoyl-CoA <=> 3-Oxooctanoyl-CoA. (S)-3-Hydroxyoctanoyl-CoA + NAD+ <=> 3-Oxooctanoyl-CoA + NADH + H+ (R04745, EC 1.1.1.35). Catalysed by 3-hydroxyacyl-CoA dehydrogenase: Fleli_3467.
* 3-Oxooctanoyl-CoA <=> Hexanoyl-CoA + Acetyl-CoA. Hexanoyl-CoA + Acetyl-CoA <=> CoA + 3-Oxooctanoyl-CoA (R04747, EC 2.3.1.16). Catalysed by acetyl-CoA acyltransferase: Fleli_3466.
* (S)-Hydroxyhexanoyl-CoA <=> 3-Oxohexanoyl-CoA. (S)-Hydroxyhexanoyl-CoA + NAD+ <=> 3-Oxohexanoyl-CoA + NADH + H+ (R04748, EC 1.1.1.35). Catalysed by 3-hydroxyacyl-CoA dehydrogenase: Fleli_3467.
* 3-Oxohexanoyl-CoA <=> Butanoyl-CoA + Acetyl-CoA. Acetyl-CoA + Butanoyl-CoA <=> CoA + 3-Oxohexanoyl-CoA (R01177, EC 2.3.1.16, 2.3.1.9). Catalysed by acetyl-CoA C-acetyltransferase: Fleli_1909; acetyl-CoA acyltransferase: Fleli_3466.
* (S)-3-Hydroxybutanoyl-CoA <=> Acetoacetyl-CoA. (S)-3-Hydroxybutanoyl-CoA + NAD+ <=> Acetoacetyl-CoA + NADH + H+ (R01975, EC 1.1.1.35). Catalysed by 3-hydroxyacyl-CoA dehydrogenase: Fleli_3467.
* Acetoacetyl-CoA <=> Acetyl-CoA. 2 Acetyl-CoA <=> CoA + Acetoacetyl-CoA (R00238, EC 2.3.1.16, 2.3.1.9). Catalysed by acetyl-CoA C-acetyltransferase: Fleli_1909; acetyl-CoA acyltransferase: Fleli_3466.
* Hexadecanoic acid => Palmitoyl-CoA. ATP + Hexadecanoic acid + CoA <=> AMP + Palmitoyl-CoA + Diphosphate (R01280, EC 6.2.1.3). Catalysed by long-chain-fatty-acid---CoA ligase: Fleli_0447, Fleli_0919.
* Hexadecanoyl-[acp] => 3-Oxostearoyl-[acp]. Hexadecanoyl-[acp] + Malonyl-[acyl-carrier protein] <=> 3-Oxostearoyl-[acp] + Acyl-carrier protein + CO2 (R07762, EC 2.3.1.179). Catalysed by 3-oxoacyl-[acyl-carrier-protein] synthase II: Fleli_1516.
* 3-Oxostearoyl-[acp] => (3R)-3-Hydroxyoctadecanoyl-[acyl-carrier protein]. 3-Oxostearoyl-[acp] + NADPH + H+ <=> (3R)-3-Hydroxyoctadecanoyl-[acyl-carrier protein] + NADP+ (R07763, EC 1.1.1.100). Catalysed by 3-oxoacyl-[acyl-carrier protein] reductase: Fleli_0390, Fleli_1814, Fleli_3714, Fleli_3958.
* (2E)-Octadecenoyl-[acp] => Octadecanoyl-[acyl-carrier protein]. (2E)-Octadecenoyl-[acp] + NADH + H+ <=> Octadecanoyl-[acyl-carrier protein] + NAD+ (R07765, EC 1.3.1.9). Catalysed by enoyl-[acyl-carrier protein] reductase I: Fleli_2095.
* Links Octadecanoyl-[acyl-carrier protein] and Oleoyl-[acyl-carrier protein]. Octadecanoyl-[acyl-carrier protein] + 2 Reduced ferredoxin + Oxygen + 2 H+ <=> Oleoyl-[acyl-carrier protein] + 2 Oxidized ferredoxin + 2 H2O (R03370, EC 1.14.19.2). Catalysed by acyl-[acyl-carrier protein] desaturase: Fleli_0508.

## Modules complete in this genome
* beta-Oxidation, acyl-CoA synthesis (M00086)
* Fatty acid biosynthesis, initiation (M00082)
* Fatty acid biosynthesis, elongation (M00083)

## Related pathways
* Citrate cycle (TCA cycle)
